# Homologous recombination - Xanthomonas citri pv. citri MN10
KEGG pathway xcw03440
Organism: Xanthomonas citri pv. citri MN10 (Prokaryotes > Bacteria > other Gammaproteobacteria > Xanthomonas)
Projected from a reference pathway through KEGG orthologs, so not all of it need apply to this organism.
Class: Genetic Information Processing > Replication and repair

Genes:
- J162_02010: exonuclease RecJ [K07462; EC 3.1.-.-]
- J162_02362: Single-stranded DNA-binding protein [K03111]
- J162_03068: single-strand binding protein [K03111]
- J162_00112: DNA replication and repair protein RecF [K03629]
- J162_01467: DNA replication and repair protein RecO [K03584]
- J162_01242: DNA replication and repair protein RecR [K06187]
- J162_01883: RecA protein [K03553]
- J162_04243: DNA polymerase I [K02335; EC 2.7.7.7]
- J162_03310: Holliday junction DNA helicase subunit RuvA [K03550]
- J162_03307: Holliday junction DNA helicase subunit RuvB [K03551; EC 5.6.2.4]
- J162_03311: Holliday junction endonuclease RuvC [K01159; EC 3.1.21.10]
- J162_03555: ATP-dependent DNA helicase RecG [K03655; EC 5.6.2.4]
- J162_04475: DNA helicase/exodeoxyribonuclease V, beta subunit [K03582; EC 3.1.11.5]
- J162_04476: DNA helicase/exodeoxyribonuclease V, gamma subunit [K03583; EC 3.1.11.5]
- J162_04472: DNA helicase/exodeoxyribonuclease V, alpha subunit [K03581; EC 3.1.11.5]
- J162_01548: DNA polymerase III, alpha subunit [K02337; EC 2.7.7.7]
- J162_00111: DNA polymerase III, beta subunit [K02338; EC 2.7.7.7]
- J162_01240: DNA polymerase III, subunit gamma and tau [K02343; EC 2.7.7.7]
- J162_02947: DNA polymerase III, delta subunit [K02340; EC 2.7.7.7]
- J162_01262: DNA polymerase III, delta prime subunit [K02341; EC 2.7.7.7]
- J162_01220: DNA polymerase III, epsilon subunit [K02342; EC 2.7.7.7]
- J162_03720: DNA polymerase III, chi subunit [K02339; EC 2.7.7.7]
- J162_03973: replication restart DNA helicase PriA [K04066; EC 5.6.2.4]
